Shewanella_pealeana_ATCC_700345_SEED_model (yw595/SEED): Cobalamin synthesis
Organism: Shewanella pealeana ATCC 700345
5 reactions and 5 genes.

- Nicotinate ribonucleotide + Dimethylbenzimidazole ⇌ H+ + Niacin + alpha-Ribazole 5'-phosphate in the cytosol. Nicotinate-nucleotide:dimethylbenzimidazole (EC 2.4.2.21), encoded by peg.2917.
- H2O + alpha-Ribazole 5'-phosphate → Phosphate + H+ + alpha-Ribazole in the cytosol. alpha-ribazole 5-phosphate phosphatase (EC 3.1.3.73), encoded by peg.2920.
- alpha-Ribazole + Adenosylcobinamide-GDP ⇌ GMP + Calomide in the cytosol. Adenosylcobalamin 5'-phosphate synthase (EC 2.7.8.26), encoded by peg.2916.
- ATP + Cob(I)yrinate diamide ⇌ Triphosphate + Adenosyl cobyrinate diamide in the cytosol. ATP:cob(I)yrinic acid-a,c-diamide Cobeta-adenosyltransferase (EC 2.5.1.17), encoded by peg.2914.
- 4 H2O + 4 ATP + 4 L-Glutamine + Adenosyl cobyrinate diamide ⇌ 4 ADP + 4 Phosphate + 4 L-Glutamate + 4 H+ + Adenosylcobyric acid in the cytosol. adenosylcobyric acid synthase (glutamine-hydrolysing) (EC 6.3.5.10), encoded by peg.2915.